Pyrimidine catabolism in Porphyromonadaceae nov ERR2221378
Subsystem of AGORA2 Porphyromonadaceae nov ERR2221378, a genome-scale metabolic model of Porphyromonadaceae nov ERR2221378, version 2.01. It holds 9 reactions and 5 genes.
Reactions are grouped by the subsystem they have in other AGORA2 strains.

reaction | equation | compartment | EC | gene rule | PMID
DCMP Deaminase | dCMP + H2O + H+ <=> dUMP + Ammonium | cytoplasm | 3.5.4.12 | ERR2221378.contigs.RAST.CDS.2774 | -
5-Nucleotidase (dUMP) | dUMP + H2O => Deoxyuridine + phosphate | cytoplasm | 3.1.3.5, 3.1.3.89 | ERR2221378.contigs.RAST.CDS.2256 or ERR2221378.contigs.RAST.CDS.932 | -
DUTP Diphosphatase | dUTP + H2O => dUMP + H+ + Diphosphate | cytoplasm | 3.6.1.-, 3.6.1.23, 3.6.1.9 | ERR2221378.contigs.RAST.CDS.2835 | -
5-Nucleotidase (UMP) | H2O + UMP => phosphate + Uridine | cytoplasm | 3.1.3.5 | ERR2221378.contigs.RAST.CDS.932 or ERR2221378.contigs.RAST.CDS.2256 | -
5-Nucleotidase (dCMP) | dCMP + H2O => Deoxycytidine + phosphate | cytoplasm | 3.1.3.5, 3.1.3.89 | ERR2221378.contigs.RAST.CDS.2256 or ERR2221378.contigs.RAST.CDS.932 | -
Deoxycytidine Deaminase | Deoxycytidine + H2O + H+ => Deoxyuridine + Ammonium | cytoplasm | 3.5.4.5 | ERR2221378.contigs.RAST.CDS.2172 | -
5-Nucleotidase (CMP) | CMP + H2O => Cytidine + phosphate | cytoplasm | 3.1.3.5, 3.1.3.91 | ERR2221378.contigs.RAST.CDS.932 or ERR2221378.contigs.RAST.CDS.2256 | -
Cytidine Deaminase | Cytidine + H2O + H+ => Ammonium + Uridine | cytoplasm | 3.5.4.5 | ERR2221378.contigs.RAST.CDS.2172 | -
5-Nucleotidase (dTMP) | dTMP + H2O => phosphate + Thymidine | cytoplasm | 3.1.3.35, 3.1.3.5, 3.1.3.89 | ERR2221378.contigs.RAST.CDS.932 or ERR2221378.contigs.RAST.CDS.2256 | -

Genes: ERR2221378.contigs.RAST.CDS.2172, ERR2221378.contigs.RAST.CDS.2774, ERR2221378.contigs.RAST.CDS.2835, ERR2221378.contigs.RAST.CDS.2256, ERR2221378.contigs.RAST.CDS.932